2016_01_18_meoh_models (marichards/methanococcus): Archaeal Lipids
Organism: an organism or community that the file does not name
9 reactions and 6 genes.

reaction | equation | compartment | EC | gene rule | PMID
rxn01213[c0]: Dimethylallyl-diphosphate:isopentenyl-diphosphate | Isopentenyldiphosphate + DMAPP ⇌ PPi + Geranyldiphosphate | cytosol | 2.5.1.1, 2.5.1.10, 2.5.1.29 | mmp0045 | -
rxn01466[c0]: Geranyl-diphosphate:isopentenyl-diphosphate geranyltrans-transferase | Isopentenyldiphosphate + Geranyldiphosphate ⇌ PPi + Farnesyldiphosphate | cytosol | 2.5.1.1, 2.5.1.10, 2.5.1.29 | mmp0045 | -
rxn01486[c0]: trans,trans-Farnesyl-diphosphate:isopentenyl-diphosphate | Isopentenyldiphosphate + Farnesyldiphosphate → PPi + Geranylgeranyl diphosphate | cytosol | 2.5.1.29 | mmp0045 | -
rxn11998[c0]: Geranylgeranylglyceryl phosphate synthase | Geranylgeranyl diphosphate + Glycerol-3-phosphate ⇌ PPi + sn-3-O-(Geranylgeranyl)glycerol 1-phosphate | cytosol | 2.5.1.41 | mmp0007 | -
rxn03114[c0]: Geranylgeranyl diphosphate:sn-3-O-(geranylgeranyl)glycerol | Geranylgeranyl diphosphate + sn-3-O-(Geranylgeranyl)glycerol 1-phosphate ⇌ PPi + 2,3-Bis-O-(geranylgeranyl)glycerol 1-phosphate | cytosol | 2.5.1.42 | mmp1677 | -
rxn14345[c0]: CTP:2,3-bis-O-(geranylgeranyl)-sn-glycerol-1-phosphatecytidylyltransferase | CTP + 2,3-Bis-O-(geranylgeranyl)glycerol 1-phosphate ⇌ PPi + CDP-2,3-bis-O-(geranylgeranyl)-sn-glycerol | cytosol | 2.7.7.67 | mmp1698 | -
ARCSs: Archaetidylserine synthase | L-Serine + CDP-2,3-bis-O-(geranylgeranyl)-sn-glycerol ⇌ CMP + Archaetidylserine[c0] | cytosol | - | mmp1171 | -
ASDGGR: Archaetidylserine Digeranylgeranylglycerophospholipid reductase | 8 H2 + Archaetidylserine[c0] ⇌ Saturated_Archaetidylserine[c0] | cytosol | - | mmp0388 | -
CDPDGGR: CDP-Archaeol Digeranylgeranylglycerophospholipid reductase | 8 H2 + CDP-2,3-bis-O-(geranylgeranyl)-sn-glycerol ⇌ Saturated_CDP-archaeol[c0] | cytosol | - | mmp0388 | -

Genes: mmp0045, mmp0007, mmp1677, mmp1698, mmp1171, mmp0388